One subsystem of filtered-Reactions.tbl (DriesClose/Validation-PaRMMoSaHN), a genome-scale metabolic model of an organism or community that the file does not name: 7 reactions and 8 genes.

- H2O + Sucrose -> D-Glucose + D-Fructose in the cytosol. sucrose glucohydrolase (EC 3.2.1.26, 3.2.1.48), encoded by KMAKEL_03420 or KMAKEL_07790 or KMAKEL_10660 or KMAKEL_11185 or KMAKEL_11620 or KMAKEL_13930.
- D-fructose-1,6-bisphosphate <-> Glycerone-phosphate + Glyceraldehyde3-phosphate in the cytosol. D-fructose-1,6-bisphosphate D-glyceraldehyde-3-phosphate-lyase (glycerone-phosphate-forming) (EC 4.1.2.13, 4.1.2.7), encoded by KMAKEL_03410.
- Glyceraldehyde3-phosphate <-> Glycerone-phosphate in the cytosol. D-glyceraldehyde-3-phosphate aldose-ketose-isomerase (EC 5.3.1.1), encoded by KMAKEL_15715.
- Sedoheptulose 1,7-bisphosphate <-> Glycerone-phosphate + D-Erythrose4-phosphate in the cytosol. Sedoheptulose 1,7-bisphosphate D-glyceraldehyde-3-phosphate-lyase (EC 4.1.2.13, 4.1.2.7), encoded by KMAKEL_03410.
- D-fructose-1-phosphate <-> Glycerone-phosphate + D-Glyceraldehyde in the cytosol. D-Fructose 1-phosphate D-glyceraldehyde-3-phosphate-lyase (EC 4.1.2.13, 4.1.2.7), encoded by KMAKEL_03410.
- 1,6-di-O-phosphonato-beta-D-fructofuranose <-> Glycerone-phosphate + Glyceraldehyde3-phosphate in the cytosol. beta-D-fructose-1,6-bisphosphate D-glyceraldehyde-3-phosphate-lyase (glycerone-phosphate-forming) (EC 4.1.2.13, 4.1.2.7), encoded by KMAKEL_03410.
- H2O + Sucrose -> ALPHA-D-GLUCOSE + FRUCTOSE in the cytosol. sucrose alpha-glucohydrolase (EC 3.2.1.26, 3.2.1.48), encoded by KMAKEL_07790 or KMAKEL_10660 or KMAKEL_11185 or KMAKEL_13930.

Genes: KMAKEL_03420, KMAKEL_07790, KMAKEL_10660, KMAKEL_11185, KMAKEL_11620, KMAKEL_13930, KMAKEL_15715, KMAKEL_03410

Subsystem: sucrose degradation V (sucrose alpha-glucosidase)